KBase model GCF_000763535.1: Fructose and mannose metabolism
Organism: Vibrio coralliilyticus
3 reactions and 5 genes.
The model file names no subsystems; reactions are grouped by the subsystem or pathway that their identifiers have in BiGG, VMH, KEGG or MetaCyc, so a group may be only a fragment of its pathway.

reaction | equation | compartment | EC | gene rule | PMID
ATP:D-fructose-1-phosphate 6-phosphotransferase | ATP + D-fructose-1-phosphate ⇌ ADP + H+ + D-fructose-1,6-bisphosphate | cytosol | 2.7.1.56 | JV59_RS19255 | -
D-Fructose 1-phosphate D-glyceraldehyde-3-phosphate-lyase | D-fructose-1-phosphate ⇌ Glycerone-phosphate + D-Glyceraldehyde | cytosol | 4.1.2.13 | JV59_RS01090 | -
D-Mannose 6-phosphate 1,6-phosphomutase | D-mannose-6-phosphate ⇌ D-Mannose1-phosphate | cytosol | 5.4.2.8 | JV59_RS16625 and JV59_RS23765 and JV59_RS14390 | -

Genes: JV59_RS19255, JV59_RS01090, JV59_RS16625, JV59_RS23765, JV59_RS14390